Lactobacillus rhamnosus strain IBL027 (Tjmoutinho/Lactobacillus): Lysine biosynthesis
Organism: Lacticaseibacillus rhamnosus
8 reactions and 6 genes.
The model file names no subsystems; reactions are grouped by the subsystem or pathway that their identifiers have in BiGG, VMH, KEGG or MetaCyc, so a group may be only a fragment of its pathway.

1. Acetyl-L,L-diaminopimelate aminotransferase, EC 2.6.1.-
   2-Oxoglutarate + N-acetyl-LL-2,6-diaminopimelate <=> L-Glutamate + L-2-Acetamido-6-oxopimelate  (cytosol)
   Genes: 47715_._314_._peg_._1107 or 47715_._314_._peg_._1684

2. Acetyl-CoA:L-2,3,4,5-tetrahydrodipicolinate N2-acetyltransferase, EC 2.3.1.89
   H2O + Acetyl-CoA + tetrahydrodipicolinate <=> CoA + L-2-Acetamido-6-oxopimelate  (cytosol)
   Genes: 47715_._314_._peg_._2190

3. N6-Acetyl-LL-2,6-diaminoheptanedioate amidohydrolase, EC 3.5.1.47
   H2O + N-acetyl-LL-2,6-diaminopimelate <=> Acetate + LL-2,6-Diaminopimelate  (cytosol)
   Genes: 47715_._314_._peg_._2191

4. LL-2,6-Diaminoheptanedioate 2-epimerase, EC 5.1.1.7
   LL-2,6-Diaminopimelate <=> meso-2,6-Diaminopimelate  (cytosol)
   Genes: 47715_._314_._peg_._2185

5. meso-2,6-diaminoheptanedioate carboxy-lyase (L-lysine-forming), EC 4.1.1.20
   H+ + meso-2,6-Diaminopimelate <=> CO2 + L-Lysine  (cytosol)
   Genes: 47715_._314_._peg_._2189

6. UDP-N-acetylmuramoyl-L-alanyl-D-glutamate:(L)-meso-2,6-diaminoheptanedioate gamma-ligase (ADP-forming), EC 6.3.2.13
   ATP + meso-2,6-Diaminopimelate + UDP-N-acetylmuramoyl-L-alanyl-D-glutamate => ADP + Phosphate + H+ + UDP-N-acetylmuramoyl-L-alanyl-D-gamma-glutamyl-meso-2-6-diaminopimelate  (cytosol)

7. UDP-N-acetylmuramoyl-L-alanyl-D-glutamyl-meso-2,6-diaminoheptanedioate:D-alanyl-D-alanine ligase(ADP-forming), EC 6.3.2.10, 6.3.2.15
   ATP + Ala-Ala + UDP-N-acetylmuramoyl-L-alanyl-D-gamma-glutamyl-meso-2-6-diaminopimelate => ADP + Phosphate + H+ + UDP-N-acetylmuramoyl-L-alanyl-D-glutamyl-6-carboxy-L-lysyl-D-alanyl- D-alanine  (cytosol)

8. rxn03012, EC 3.5.99.-
   L-2-Amino-6-oxopimelate => H2O + H+ + tetrahydrodipicolinate  (cytosol)

Genes: 47715_._314_._peg_._1107, 47715_._314_._peg_._1684, 47715_._314_._peg_._2190, 47715_._314_._peg_._2185, 47715_._314_._peg_._2191, 47715_._314_._peg_._2189